Sulfur metabolism in Methylomonas koyamae
Subsystem of mko_drift_model_from_modelseed (xinlia/BuildGEM), a genome-scale metabolic model of Methylomonas koyamae. It holds 3 reactions and 6 genes.
The model file names no subsystems; reactions are grouped by the subsystem or pathway that their identifiers have in BiGG, VMH, KEGG or MetaCyc, so a group may be only a fragment of its pathway.

reaction | equation | compartment | EC | gene rule | PMID
thiosulfate:cyanide sulfurtranserase | HCN + H2S2O3 <-> H+ + Sulfite + Thiocyanate | cytosol | 2.8.1.1 | WP_221054367.1 | -
hydrogen-sulfide:NADP+ oxidoreductase | 3 H2O + 3 NADP + H2S <-> 3 NADPH + 3 H+ + Sulfite | cytosol | 1.8.1.2, 1.8.2.2 | WP_054759016.1 and WP_054758941.1 | -
adenosine 3',5'-bisphosphate,sulfite:oxidized-thioredoxin oxidoreductase (3'-phosphoadenosine-5'-phosphosulfate -forming) | 3-phosphoadenylylsulfate + trdrd -> Adenosine 3-5-bisphosphate + H+ + Sulfite + trdox | cytosol | 1.8.4.8 | WP_054758339.1 or WP_054762347.1 or WP_245006428.1 | -

Genes: WP_221054367.1, WP_054758339.1, WP_054762347.1, WP_245006428.1, WP_054759016.1, WP_054758941.1